Biotin metabolism in Homo sapiens
Subsystem of Generic genome-scale metabolic model of Homo sapiens (QuantitativeBiology/ai-hackathon-humangem), a genome-scale metabolic model of Homo sapiens. It holds 12 reactions and 2 genes.

1. N6-D-Biotinyl-L-lysine amidohydrolase, EC 3.5.1.12
   biocytin + H2O -> biotin + lysine  (nucleus)
   Genes: BTD
   Rhea 77171; KEGG R01077; MetaNetX MNXR96331

2. N6-D-Biotinyl-L-lysine amidohydrolase, EC 3.5.1.12
   biocytin + H2O -> biotin + lysine  (extracellular)
   Genes: BTD
   Rhea 77171; KEGG R01077; MetaNetX MNXR96331

3. Apocarboxylase Formation, Mitochondrial
   MAM00185m + lysine -> apoC-lys + H+ + H2O  (mitochondria)
   MetaNetX MNXR95887

4. Holocarboxylase Synthestase (Biotin Protein Ligase), Mitochondrial, EC 3.5.1.12
   apoC-lys + biotinyl-5-AMP -> AMP + apoC-lys_btn + H+  (mitochondria)
   Genes: HLCS
   MetaNetX MNXR138145

5. Proteolysis of ApoC-Lys-Biotin, Mitochondrial
   apoC-lys_btn + H2O -> MAM00185m + biocytin  (mitochondria)
   MetaNetX MNXR95888

6. Biotinidase (Biotin), Mitochondrial, EC 3.5.1.12
   biocytin + H2O -> biotin + lysine  (mitochondria)
   Genes: BTD
   Evidence: PMID 12459313, 15059618
   Rhea 77171; KEGG R01077; MetaNetX MNXR96331

7. biotin-[acetyl-CoA-carboxylase] ligase, mitochondrial, EC 6.3.4.15
   ATP + biotin + H+ -> biotinyl-5-AMP + PPi  (mitochondria)
   Genes: HLCS
   Evidence: PMID 12459313, 7842009
   Rhea 31115; KEGG R01074; MetaNetX MNXR190726

8. N6-D-Biotinyl-L-lysine amidohydrolase, EC 3.5.1.12
   biocytin + H2O -> biotin + lysine  (cytosol)
   Genes: BTD
   Rhea 77171; KEGG R01077; MetaNetX MNXR96331

9. biotin:CoA ligase (AMP-forming), EC 6.3.4.9, 6.3.4.10, 6.3.4.11, 6.3.4.15
   ATP + biotin + H+ -> biotinyl-5-AMP + PPi  (cytosol)
   Genes: HLCS
   Rhea 31115; KEGG R01074; MetaNetX MNXR190726

10. Biotinyl-5'-AMP:apo-[carboxylase] ligase (AMP-forming), EC 6.3.4.9, 6.3.4.10, 6.3.4.11, 6.3.4.15
   apoC-lys + biotinyl-5-AMP -> AMP + apoC-lys_btn + H+  (cytosol)
   Genes: HLCS
   Rhea 59732; KEGG R05145; MetaNetX MNXR109352, MNXR138145

11. apoC-lys_btn hydrolysis, EC 3.4.-.-
   apoC-lys_btn + H2O -> MAM00185c + biocytin  (cytosol)
   KEGG R04869; MetaNetX MNXR109178

12. [apocarboxylase] to apoC-lys conversion
   MAM00185c + lysine -> apoC-lys + H+ + H2O  (cytosol)
   MetaNetX MNXR95887